ZS_bin_9_pep (JianfengLiu1/Biohydrogen_GEMs_iMeta): Anaplerotic Reactions
Organism: an organism or community that the file does not name
5 reactions and 4 genes.
The model file names no subsystems; reactions are grouped by the subsystem or pathway that their identifiers have in BiGG, VMH, KEGG or MetaCyc, so a group may be only a fragment of its pathway.

reaction | equation | compartment | EC | gene rule | PMID
ME1: Malic enzyme (NAD) | L-Malate + NAD+ => CO2 + NADH + Pyruvate | cytosol | 1.1.1.38, 1.1.1.39 | ZS_bin_9_GM000281 | -
ME2: Malic enzyme (NADP) | L-Malate + NADP+ => CO2 + NADPH + Pyruvate | cytosol | 1.1.1.40 | ZS_bin_9_GM000281 | -
PPA: Inorganic diphosphatase | H2O + Diphosphate => H+ + 2 Phosphate | cytosol | 3.6.1.1 | ZS_bin_9_GM000048 or ZS_bin_9_GM000777 | -
PPA2: Inorganic triphosphatase | H2O + Inorganic triphosphate => H+ + Phosphate + Diphosphate | cytosol | 3.6.1.25 | ZS_bin_9_GM000777 | -
PPCK: Phosphoenolpyruvate carboxykinase | ATP + Oxaloacetate => ADP + CO2 + Phosphoenolpyruvate | cytosol | 4.1.1.49 | ZS_bin_9_GM001264 | -

Genes: ZS_bin_9_GM000281, ZS_bin_9_GM000048, ZS_bin_9_GM000777, ZS_bin_9_GM001264